Organism: Mus musculus
Category: Metabolic

Description:
A triglyceride (TG, triacylglycerol, TAG, or triacylglyceride) is an ester derived from glycerol and three fatty acids. Triglycerides are the main constituents of body fat in humans and other animals, as well as vegetable fat. They are also present in the blood to enable the bidirectional transference of adipose fat and blood glucose from the liver, and are a major component of human skin oils (Wikipedia). De novo biosynthesis of triglycerides is also known as the phosphatidic acid pathway, and it is mainly associated with the liver and adipose tissue. All membrane-localized enzymes are coloured dark green in the image. First, dihydroxyacetone phosphate (or glycerone phosphate) from glycolysis is used by the cytosolic enzyme glycerol-3-phosphate dehydrogenase [NAD(+)] to synthesize sn-glycerol 3-phosphate. Second, the mitochondrial outer membrane enzyme glycerol-3-phosphate acyltransferase esterifies an acyl-group to the sn-1 position of sn-glycerol 3-phosphate to form 1-acyl-sn-glycerol 3-phosphate (lysophosphatidic acid or LPA). The next three steps are localized to the endoplasmic reticulum membrane. The enzyme 1-acyl-sn-glycerol-3-phosphate acyltransferase converts LPA into phosphatidic acid (1,2-diacyl-sn-glycerol 3-phosphate) by esterifying an acyl-group to the sn-2 position of the glycerol backbone. Next, magnesium-dependent phosphatidate phosphatase catalyzes the conversion of phosphatidic acid into diacylglycerol. Last, the enzyme diacylglycerol O-acyltransferase synthesizes triacylglycerol from diacylglycerol and a fatty acyl-CoA.

Proteins:
Diacylglycerol O-acyltransferase 1 (Dgat1, Q9Z2A7); Glycerol-3-phosphate acyltransferase 1, mitochondrial (Gpam, Q61586); Phosphatidate phosphatase LPIN1 (Lpin1, Q91ZP3); 1-acyl-sn-glycerol-3-phosphate acyltransferase beta (Agpat2, Q8K3K7); Glycerol-3-phosphate dehydrogenase [NAD(+)], cytoplasmic (Gpd1, P13707)

Metabolites:
Arachidonyl-CoA; Coenzyme A; DG(18:0/20:4(5Z,8Z,11Z,14Z)/0:0); Dihydroxyacetone phosphate; Glycerol 3-phosphate; Hydrogen Ion; LPA(18:0/0:0); NAD; NADH; Nervonoyl-CoA; PA(18:0/20:4(5Z,8Z,11Z,14Z)); Phosphate; Stearoyl-CoA; TG(18:0/20:4(5Z,8Z,11Z,14Z)/24:1(15Z)); Water

Reactions:
1. NADH + Dihydroxyacetone phosphate + Hydrogen Ion => NAD + Glycerol 3-phosphate; catalyst: Glycerol-3-phosphate dehydrogenase [NAD(+)], cytoplasmic (Gpd1)
2. Stearoyl-CoA + Glycerol 3-phosphate => Coenzyme A + LPA(18:0/0:0); catalyst: Glycerol-3-phosphate acyltransferase 1, mitochondrial (Gpam)
3. Transport: LPA(18:0/0:0) [Mitochondrial Outer Membrane] => LPA(18:0/0:0) [Endoplasmic Reticulum Membrane]
4. LPA(18:0/0:0) + Arachidonyl-CoA => Coenzyme A + PA(18:0/20:4(5Z,8Z,11Z,14Z)); catalyst: 1-acyl-sn-glycerol-3-phosphate acyltransferase beta (Agpat2)
5. Water + PA(18:0/20:4(5Z,8Z,11Z,14Z)) => DG(18:0/20:4(5Z,8Z,11Z,14Z)/0:0) + Phosphate; catalyst: Phosphatidate phosphatase LPIN1 (Lpin1)
6. Nervonoyl-CoA + DG(18:0/20:4(5Z,8Z,11Z,14Z)/0:0) => Coenzyme A + TG(18:0/20:4(5Z,8Z,11Z,14Z)/24:1(15Z)); catalyst: Diacylglycerol O-acyltransferase 1 (Dgat1)

Linked pathways:
Glycolysis via Dihydroxyacetone phosphate

Pathway: De Novo Triacylglycerol Biosynthesis TG(18:0/20:4(5Z,8Z,11Z,14Z)/24:1(15Z)) (SMP0066030, PW067040)